Pathway: Metabolic pathways - Mucilaginibacter gotjawali (part 5 of 6)
KEGG pathway mgot01100
Organism: Mucilaginibacter gotjawali (Prokaryotes > Bacteria > Bacteroidota > Mucilaginibacter)
The steps and any description are KEGG's general ones. This genome's genes are matched to them by orthology.

Further reactions
  D-Phenylalanine <=> Phenylpyruvate. D-Phenylalanine + H2O + Quinone <=> Phenylpyruvate + Ammonia + Hydroquinone (R01374, EC 1.4.5.1). Catalysed by D-amino-acid dehydrogenase: dadA (MgSA37_00738).
  Phenylpyruvate <=> 2-Hydroxyphenylacetate. Phenylpyruvate + Oxygen <=> 2-Hydroxyphenylacetate + CO2 (R01372, EC 1.13.11.27). Catalysed by 4-hydroxyphenylpyruvate dioxygenase: hpd.
  2-Phenylacetamide <=> Phenylacetic acid. 2-Phenylacetamide + H2O <=> Phenylacetic acid + Ammonia (R02540, EC 3.5.1.4). Catalysed by amidase: gatA_1 (MgSA37_03990).
  L-Phenylalanine <=> 2-Phenylacetamide. L-Phenylalanine + Oxygen <=> 2-Phenylacetamide + CO2 (R00698, EC 1.11.1.21). Catalysed by catalase-peroxidase: katG (MgSA37_00516).
  L-Phenylalanine <=> Phenethylamine. L-Phenylalanine <=> Phenethylamine + CO2 (R00699, EC 4.1.1.28). Catalysed by aromatic-L-amino-acid/L-tryptophan decarboxylase: ddc.
  L-Phenylalanine <=> L-Tyrosine. Tetrahydrobiopterin + L-Phenylalanine + Oxygen <=> Dihydrobiopterin + L-Tyrosine + H2O (R01795, EC 1.14.16.1). Catalysed by phenylalanine-4-hydroxylase: phhA (MgSA37_01599).
  Mandelonitrile <=> Prunasin. Prunasin + H2O <=> Mandelonitrile + D-Glucose (R02558, EC 3.2.1.21). Catalysed by beta-glucosidase: bglB_1 (MgSA37_00242), bglX_1 (MgSA37_00788), bglX_2 (MgSA37_00824), bglB_2 (MgSA37_01089), bglX_3 (MgSA37_01621), xyl3A_1 (MgSA37_02221), bglB_3 (MgSA37_02222), bglX_4 (MgSA37_02579), xyl3A_2 (MgSA37_03158), bglX_5 (MgSA37_04004); beta-glucosidase: bglA_2 (MgSA37_02703).
  Prunasin <=> Amygdalin. Prunasin + D-Glucose <=> Amygdalin + H2O (R02985, EC 3.2.1.21). Catalysed by beta-glucosidase: bglB_1, bglX_1, bglX_2, bglB_2, bglX_3, xyl3A_1, bglB_3, bglX_4, xyl3A_2, bglX_5; beta-glucosidase: bglA_2.
  Isoquercitrin <=> Rutin. Rutin + H2O <=> Isoquercitrin + beta-L-Rhamnose (R13063, EC 3.2.1.40). Catalysed by alpha-L-rhamnosidase: MgSA37_01109.
  Quercetin <=> Isoquercitrin. Isoquercitrin + H2O <=> Quercetin + beta-D-Glucose (R13065, EC 3.2.1.21). Catalysed by beta-glucosidase: bglB_1, bglX_1, bglX_2, bglB_2, bglX_3, xyl3A_1, bglB_3, bglX_4, xyl3A_2, bglX_5; beta-glucosidase: bglA_2.
  4-Coumaryl alcohol <=> p-Hydroxyphenyl lignin (R04007, EC 1.11.1.21). Catalysed by catalase-peroxidase: katG.
  Coniferyl alcohol <=> Guaiacyl lignin (R02596, EC 1.11.1.21). Catalysed by catalase-peroxidase: katG.
  Sinapyl alcohol <=> Syringyl lignin (R03919, EC 1.11.1.21). Catalysed by catalase-peroxidase: katG.
  Itaconate <=> Itaconyl-CoA. ATP + Itaconate + CoA <=> ADP + Orthophosphate + Itaconyl-CoA (R02404, EC 6.2.1.5). Catalysed by succinyl-CoA synthetase alpha subunit: sucD; succinyl-CoA synthetase beta subunit: sucC.
  D-Ribulose 5-phosphate <=> D-Ribulose. ATP + D-Ribulose <=> ADP + D-Ribulose 5-phosphate (R01526, EC 2.7.1.16). Catalysed by L-ribulokinase: araB_1 (MgSA37_01389).
  GTP <=> Guanosine 3'-diphosphate 5'-triphosphate. ATP + GTP <=> AMP + Guanosine 3'-diphosphate 5'-triphosphate (R00429, EC 2.7.6.5). Catalysed by GTP diphosphokinase / guanosine-3',5'-bis(diphosphate) 3'-diphosphatase: relA (MgSA37_01323); GTP pyrophosphokinase: MgSA37_03847.
  Guanosine 3'-diphosphate 5'-triphosphate <=> Guanosine 3',5'-bis(diphosphate). Guanosine 3'-diphosphate 5'-triphosphate + H2O <=> Guanosine 3',5'-bis(diphosphate) + Orthophosphate (R03409, EC 3.6.1.11, 3.6.1.40). Catalysed by exopolyphosphatase / guanosine-5'-triphosphate,3'-diphosphate pyrophosphatase: gppA_1 (MgSA37_01804), gppA_2 (MgSA37_02715).
  Guanosine 3',5'-bis(diphosphate) <=> GDP. Guanosine 3',5'-bis(diphosphate) + H2O <=> GDP + Diphosphate (R00336, EC 3.1.7.2). Catalysed by GTP diphosphokinase / guanosine-3',5'-bis(diphosphate) 3'-diphosphatase: relA.
  GDP <=> GTP. GTP + Pyruvate <=> GDP + Phosphoenolpyruvate (R00430, EC 2.7.1.40). Catalysed by pyruvate kinase: pyk_1.
  GTP <=> 3',5'-Cyclic GMP. GTP <=> 3',5'-Cyclic GMP + Diphosphate (R00434, EC 4.6.1.1). Catalysed by adenylate cyclase: cyaB (MgSA37_00945), MgSA37_01847.
  Xanthosine 5'-phosphate <=> Xanthosine. Xanthosine 5'-phosphate + H2O <=> Xanthosine + Orthophosphate (R02719, EC 3.1.3.5). Catalysed by 5'-nucleotidase: yfkN; 5'-nucleotidase: nagD_1.
  Xanthosine <=> Xanthine. Xanthosine + Orthophosphate <=> Xanthine + alpha-D-Ribose 1-phosphate (R02297, EC 2.4.2.1). Catalysed by purine-nucleoside phosphorylase: punA; purine/pyrimidine-nucleoside phosphorylase: MgSA37_04170.
  dGTP <=> dGMP. dGTP + H2O <=> dGMP + Diphosphate (R01855, EC 3.6.1.-). Catalysed by XTP/dITP diphosphohydrolase: MgSA37_00412.
  Deoxyguanosine <=> dGMP. dGMP + H2O <=> Deoxyguanosine + Orthophosphate (R01968, EC 3.1.3.5). Catalysed by 5'-nucleotidase: yfkN; 5'-nucleotidase: nagD_1.
  Deoxyguanosine <=> Guanine. Deoxyguanosine + Orthophosphate <=> Guanine + 2-Deoxy-D-ribose 1-phosphate (R01969, EC 2.4.2.1). Catalysed by purine-nucleoside phosphorylase: punA.
  Dihydrofolate <=> Folate. Dihydrofolate + NAD+ <=> Folate + NADH + H+ (R02235, EC 1.5.1.3). Catalysed by dihydrofolate reductase: dfrA.
  Folate <=> Tetrahydrofolate. Tetrahydrofolate + 2 NAD+ <=> Folate + 2 NADH + 2 H+ (R00937, EC 1.5.1.3). Catalysed by dihydrofolate reductase: dfrA.
  Tetrahydrofolate <=> 10-Formyltetrahydrofolate. 10-Formyltetrahydrofolate + H2O <=> Formate + Tetrahydrofolate (R00944, EC 3.5.1.10). Catalysed by formyltetrahydrofolate deformylase: purU (MgSA37_00964).
  Tetrahydrofolate <=> 10-Formyltetrahydrofolate. L-Methionyl-tRNA + 10-Formyltetrahydrofolate <=> Tetrahydrofolate + N-Formylmethionyl-tRNA (R03940, EC 2.1.2.9). Catalysed by methionyl-tRNA formyltransferase: fmt (MgSA37_01581), arnA (MgSA37_03115).
  Tetrahydrofolate <=> 5,10-Methenyltetrahydrofolate. 5'-Phosphoribosylglycinamide + 5,10-Methenyltetrahydrofolate + H2O <=> 5'-Phosphoribosyl-N-formylglycinamide + Tetrahydrofolate (R04326, EC 2.1.2.2). Catalysed by phosphoribosylglycinamide formyltransferase 1: purN.
  Folate <=> Tetrahydrofolate. Tetrahydrofolate + 2 NADP+ <=> Folate + 2 NADPH + 2 H+ (R00940, EC 1.5.1.3). Catalysed by dihydrofolate reductase: dfrA.
  Dihydrofolate <=> Folate. Dihydrofolate + NADP+ <=> Folate + NADPH + H+ (R02236, EC 1.5.1.3). Catalysed by dihydrofolate reductase: dfrA.
  L-Methionine <=> Methanethiol. O-Acetyl-L-homoserine + Methanethiol <=> L-Methionine + Acetate (R00651, EC 2.5.1.49). Catalysed by O-acetylhomoserine (thiol)-lyase: mccB (MgSA37_01402), metZ (MgSA37_02979).
  AMP <=> Adenine. AMP + H2O <=> Adenine + D-Ribose 5-phosphate (R00182, EC 3.2.2.4). Catalysed by AMP nucleosidase: amn (MgSA37_03354).
  Adenosine <=> Adenine. Adenosine + Orthophosphate <=> Adenine + alpha-D-Ribose 1-phosphate (R01561, EC 2.4.2.1). Catalysed by purine-nucleoside phosphorylase: punA; purine/pyrimidine-nucleoside phosphorylase: MgSA37_04170.
  AMP <=> Adenine. AMP + Diphosphate <=> Adenine + 5-Phospho-alpha-D-ribose 1-diphosphate (R00190, EC 2.4.2.7). Catalysed by adenine phosphoribosyltransferase: apt (MgSA37_03633).
  ATP <=> 3',5'-Cyclic AMP. ATP <=> 3',5'-Cyclic AMP + Diphosphate (R00089, EC 4.6.1.1). Catalysed by adenylate cyclase: cyaB, MgSA37_01847.
  dATP <=> dADP. dATP + Pyruvate <=> dADP + Phosphoenolpyruvate (R01138, EC 2.7.1.40). Catalysed by pyruvate kinase: pyk_1.
  dAMP <=> Deoxyadenosine. dAMP + H2O <=> Deoxyadenosine + Orthophosphate (R02088, EC 3.1.3.5). Catalysed by 5'-nucleotidase: yfkN; 5'-nucleotidase: nagD_1.
  Deoxyadenosine <=> Adenine. Deoxyadenosine + Orthophosphate <=> Adenine + 2-Deoxy-D-ribose 1-phosphate (R02557, EC 2.4.2.1). Catalysed by purine-nucleoside phosphorylase: punA.
  dAMP <=> Deoxyadenosine. ATP + Deoxyadenosine <=> ADP + dAMP (R02089, EC 2.7.1.76). Catalysed by deoxyadenosine/deoxycytidine kinase: dck (MgSA37_03401).
  L-Methionine <=> L-Methionine S-oxide. L-Methionine + Thioredoxin disulfide + H2O <=> L-Methionine S-oxide + Thioredoxin (R02025, EC 1.8.4.14). Catalysed by L-methionine (R)-S-oxide reductase: msrC (MgSA37_02747).
  Cob(I)yrinate a,c diamide <=> Adenosyl cobyrinate a,c diamide. Cob(I)yrinate a,c diamide + ATP <=> Adenosyl cobyrinate a,c diamide + Triphosphate (R05220, EC 2.5.1.17). Catalysed by cob(I)alamin adenosyltransferase: yvqK.
  1-(5'-Phosphoribosyl)-5-amino-4-imidazolecarboxamide <=> 5-Amino-4-imidazolecarboxyamide. 1-(5'-Phosphoribosyl)-5-amino-4-imidazolecarboxamide + Diphosphate <=> 5-Amino-4-imidazolecarboxyamide + 5-Phospho-alpha-D-ribose 1-diphosphate (R04378, EC 2.4.2.7). Catalysed by adenine phosphoribosyltransferase: apt.
  Hypoxanthine <=> Deoxyinosine. Deoxyinosine + Orthophosphate <=> Hypoxanthine + 2-Deoxy-D-ribose 1-phosphate (R02748, EC 2.4.2.1). Catalysed by purine-nucleoside phosphorylase: punA.
  Dimethylallyl diphosphate <=> tRNA containing 6-isopentenyladenosine. Dimethylallyl diphosphate + tRNA adenine <=> Diphosphate + tRNA containing 6-isopentenyladenosine (R01122, EC 2.5.1.75). Catalysed by tRNA dimethylallyltransferase: miaA (MgSA37_03548).
  3-Methyl-2-oxobutanoic acid <=> L-Valine. L-Valine + H2O + NAD+ <=> 3-Methyl-2-oxobutanoic acid + Ammonia + NADH + H+ (R01434, EC 1.4.1.9). Catalysed by leucine dehydrogenase: ldh (MgSA37_03474).
  3-Methyl-2-oxobutanoic acid <=> [Dihydrolipoyllysine-residue (2-methylpropanoyl)transferase] S-(2-methylpropanoyl)dihydrolipoyllysine. 3-Methyl-2-oxobutanoic acid + Enzyme N6-(lipoyl)lysine <=> [Dihydrolipoyllysine-residue (2-methylpropanoyl)transferase] S-(2-methylpropanoyl)dihydrolipoyllysine + CO2 (R01701, EC 1.2.4.4). Catalysed by 2-oxoisovalerate dehydrogenase E1 component: bfmBAB_1.
  2-Oxobutanoate <=> Propanoyl-CoA. 2-Oxobutanoate + CoA <=> Propanoyl-CoA + Formate (R06987, EC 2.3.1.54). Catalysed by formate C-acetyltransferase: pflB.
  2-Oxobutanoate <=> 2-(alpha-Hydroxypropyl)thiamine diphosphate. 2-Oxobutanoate + Thiamin diphosphate <=> 2-(alpha-Hydroxypropyl)thiamine diphosphate + CO2 (R10996, EC 1.2.4.4). Catalysed by 2-oxoisovalerate dehydrogenase E1 component: bfmBAB_1.
  2-(alpha-Hydroxypropyl)thiamine diphosphate <=> Enzyme N6-(S-propyldihydrolipoyl)lysine. 2-(alpha-Hydroxypropyl)thiamine diphosphate + Enzyme N6-(lipoyl)lysine <=> Enzyme N6-(S-propyldihydrolipoyl)lysine + Thiamin diphosphate (R10997, EC 1.2.4.4). Catalysed by 2-oxoisovalerate dehydrogenase E1 component: bfmBAB_1.
  (S)-3-Methyl-2-oxopentanoic acid <=> L-Isoleucine. L-Isoleucine + NAD+ + H2O <=> (S)-3-Methyl-2-oxopentanoic acid + Ammonia + NADH + H+ (R02196, EC 1.4.1.9). Catalysed by leucine dehydrogenase: ldh.
  (S)-3-Methyl-2-oxopentanoic acid <=> [Dihydrolipoyllysine-residue (2-methylpropanoyl)transferase] S-(2-methylbutanoyl)dihydrolipoyllysine. (S)-3-Methyl-2-oxopentanoic acid + Enzyme N6-(lipoyl)lysine <=> [Dihydrolipoyllysine-residue (2-methylpropanoyl)transferase] S-(2-methylbutanoyl)dihydrolipoyllysine + CO2 (R04225, EC 1.2.4.4). Catalysed by 2-oxoisovalerate dehydrogenase E1 component: bfmBAB_1.
  alpha-D-Glucose <=> D-Fructose (R00878, EC 5.3.1.5). Catalysed by xylose isomerase: xylA (MgSA37_03889).
  D-Fructose 1-phosphate <=> Glycerone phosphate. D-Fructose 1-phosphate <=> Glycerone phosphate + D-Glyceraldehyde (R02568, EC 4.1.2.13). Catalysed by fructose-bisphosphate aldolase, class I: fda; fructose-bisphosphate aldolase, class II: fbaA.
  alpha-D-Glucose <=> beta-D-Glucose (R01602, EC 5.1.3.3). Catalysed by aldose 1-epimerase: mro_1, mro_2.
  beta-D-Glucose <=> beta-D-Glucose 6-phosphate. ATP + beta-D-Glucose <=> ADP + beta-D-Glucose 6-phosphate (R01600, EC 2.7.1.2). Catalysed by glucokinase: glcK.
  alpha-D-Glucose <=> Dextrin. Dextrin + H2O <=> D-Glucose + Dextrin (R01791, EC 3.2.1.10). Catalysed by oligo-1,6-glucosidase: malL (MgSA37_01990).
  CTP <=> CMP. CTP + H2O <=> CMP + Diphosphate (R00515, EC 3.6.1.-). Catalysed by nucleoside triphosphate pyrophosphatase: maf (MgSA37_01796).
  CMP <=> Cytidine. CMP + H2O <=> Cytidine + Orthophosphate (R00511, EC 3.1.3.5). Catalysed by 5'-nucleotidase: yfkN; 5'-nucleotidase: nagD_1.
  Cytidine <=> Uridine. Cytidine + H2O <=> Uridine + Ammonia (R01878, EC 3.5.4.5). Catalysed by cytidine deaminase: cdd (MgSA37_00915).
  Cytidine <=> Cytosine. Cytidine + Orthophosphate <=> Cytosine + alpha-D-Ribose 1-phosphate (R02296, EC 2.4.2.2). Catalysed by purine/pyrimidine-nucleoside phosphorylase: MgSA37_04170.
  CMP <=> Cytidine. ATP + Cytidine <=> ADP + CMP (R00513, EC 2.7.1.48). Catalysed by uridine kinase: udk (MgSA37_02902).
  CMP <=> Cytidine. UTP + Cytidine <=> UDP + CMP (R00516). Catalysed by uridine kinase: udk.
  CMP <=> Cytidine. GTP + Cytidine <=> GDP + CMP (R00517, EC 2.7.1.48). Catalysed by uridine kinase: udk.
  CMP <=> Cytidine. dATP + Cytidine <=> dADP + CMP (R01548). Catalysed by uridine kinase: udk.
  CMP <=> Cytidine. dGTP + Cytidine <=> dGDP + CMP (R02091). Catalysed by uridine kinase: udk.
  CMP <=> Cytidine. dCTP + Cytidine <=> dCDP + CMP (R02371). Catalysed by uridine kinase: udk.
  CMP <=> Cytidine. dUTP + Cytidine <=> dUDP + CMP (R02372). Catalysed by uridine kinase: udk.
  CDP <=> CMP. ATP + CMP <=> ADP + CDP (R00512, EC 2.7.4.25). Catalysed by CMP/dCMP kinase: cmk (MgSA37_01341).
  dCTP <=> dUTP. dCTP + H2O <=> dUTP + Ammonia (R02325, EC 3.5.4.13). Catalysed by dCTP deaminase: dcd (MgSA37_04298).
  dUDP <=> dUMP. ATP + dUMP <=> ADP + dUDP (R02098, EC 2.7.4.9). Catalysed by dTMP kinase: tmk.
  dUMP <=> dCMP. dCMP + H2O <=> dUMP + Ammonia (R01663, EC 3.5.4.12). Catalysed by dCMP deaminase: ribD_1 (MgSA37_01342).
  L-Serine <=> Dehydroalanine. L-Serine <=> Dehydroalanine + H2O (R00590, EC 4.3.1.17). Catalysed by L-serine dehydratase: sdaA.
  L-Serine <=> L-Cysteine. L-Serine + Hydrogen sulfide <=> L-Cysteine + H2O (R00891, EC 4.2.1.22). Catalysed by cystathionine beta-synthase: cbs.
  L-Serine <=> 5,10-Methylenetetrahydromethanopterin. L-Serine + 5,6,7,8-Tetrahydromethanopterin <=> 5,10-Methylenetetrahydromethanopterin + Glycine + H2O (R09099, EC 2.1.2.1). Catalysed by glycine hydroxymethyltransferase: glyA.
  Chitin <=> N-Acetyl-D-glucosamine. Chitin + H2O <=> N-Acetyl-D-glucosamine + Chitin (R01206, EC 3.2.1.14). Catalysed by basic endochitinase B: MgSA37_03393.
  N-Acetyl-D-glucosamine <=> N-Acetyl-D-mannosamine (R01207, EC 5.1.3.8). Catalysed by N-acylglucosamine 2-epimerase: ce_2 (MgSA37_01114).
  Chitin <=> Chitobiose. Chitin + H2O <=> Chitobiose + Chitin (R02334, EC 3.2.1.14). Catalysed by basic endochitinase B: MgSA37_03393.
  Chitobiose <=> N-Acetyl-D-glucosamine. Chitobiose + H2O <=> 2 N-Acetyl-D-glucosamine (R00022, EC 3.2.1.52). Catalysed by beta-N-acetylhexosaminidase: ybbD (MgSA37_04468); hexosaminidase: exo_I_1, exo_I_2, exo_I_3, exo_I_4.
  Heme O <=> Heme A. Heme O + H2O + 2 Acceptor <=> Heme A + 2 Reduced acceptor (R07412, EC 1.17.99.9). Catalysed by heme a synthase: ctaA_1 (MgSA37_01425).
  Hydroxyproline <=> L-1-Pyrroline-3-hydroxy-5-carboxylate. Hydroxyproline + NAD+ <=> L-1-Pyrroline-3-hydroxy-5-carboxylate + NADH + H+ (R03291, EC 1.5.1.2). Catalysed by pyrroline-5-carboxylate reductase: proC, MgSA37_04169.
  Hydroxyproline <=> L-1-Pyrroline-3-hydroxy-5-carboxylate. Hydroxyproline + NADP+ <=> L-1-Pyrroline-3-hydroxy-5-carboxylate + NADPH + H+ (R03293, EC 1.5.1.2). Catalysed by pyrroline-5-carboxylate reductase: proC, MgSA37_04169.
  alpha-D-Ribose 1-phosphate <=> D-Ribose 5-phosphate (R01057, EC 5.4.2.2). Catalysed by phosphoglucomutase: pgcA.
  UMP <=> UTP. UTP + H2O <=> UMP + Diphosphate (R00662, EC 3.6.1.-). Catalysed by nucleoside triphosphate pyrophosphatase: maf.
  UMP <=> Uridine. UMP + H2O <=> Uridine + Orthophosphate (R00963, EC 3.1.3.5). Catalysed by 5'-nucleotidase: yfkN; 5'-nucleotidase: nagD_1.
  UMP <=> Uracil. UMP + Diphosphate <=> Uracil + 5-Phospho-alpha-D-ribose 1-diphosphate (R00966, EC 2.4.2.9). Catalysed by pyrimidine operon attenuation protein / uracil phosphoribosyltransferase: pyrR_1 (MgSA37_01461), pyrR_2 (MgSA37_01506).
  UMP <=> Uridine. UTP + Uridine <=> UDP + UMP (R00967). Catalysed by uridine kinase: udk.
  UMP <=> Uridine. GTP + Uridine <=> GDP + UMP (R00968, EC 2.7.1.48). Catalysed by uridine kinase: udk.
  UMP <=> Uridine. ITP + Uridine <=> IDP + UMP (R00970). Catalysed by uridine kinase: udk.
  UMP <=> Uridine. dGTP + Uridine <=> dGDP + UMP (R01880). Catalysed by uridine kinase: udk.
  UMP <=> Uridine. dTTP + Uridine <=> dTDP + UMP (R02097). Catalysed by uridine kinase: udk.
  UMP <=> Uridine. dCTP + Uridine <=> dCDP + UMP (R02327). Catalysed by uridine kinase: udk.
  UMP <=> Uridine. dUTP + Uridine <=> dUDP + UMP (R02332). Catalysed by uridine kinase: udk.
  Thiamin diphosphate <=> Thiamin monophosphate. Thiamin diphosphate + H2O <=> Thiamin monophosphate + Orthophosphate (R00615, EC 3.6.1.-). Catalysed by ribosome biogenesis GTPase / thiamine phosphate phosphatase: rsgA.
  1-Phosphatidyl-D-myo-inositol <=> Inositol 1-phosphate. 1-Phosphatidyl-D-myo-inositol + H2O <=> Inositol 1-phosphate + 1,2-Diacyl-sn-glycerol (R03332, EC 3.1.4.3). Catalysed by phospholipase C: plcN_1 (MgSA37_01973), plcN_2 (MgSA37_01976).
  Inositol 1-phosphate <=> myo-Inositol. Inositol 1-phosphate + H2O <=> myo-Inositol + Orthophosphate (R01185, EC 3.1.3.25). Catalysed by myo-inositol-1(or 4)-monophosphatase: suhB.
  Menaquinone <=> Menaquinol. Menaquinone + H+ + NADH <=> Menaquinol + NAD+ (R02964, EC 1.6.5.2). Catalysed by NAD(P)H dehydrogenase (quinone): MgSA37_02557.
  2-Polyprenyl-6-methoxy-1,4-benzoquinone <=> 2-Polyprenyl-3-methyl-6-methoxy-1,4-benzoquinone. 2-Polyprenyl-6-methoxy-1,4-benzoquinone + S-Adenosyl-L-methionine <=> 2-Polyprenyl-3-methyl-6-methoxy-1,4-benzoquinone + S-Adenosyl-L-homocysteine (R08774). Catalysed by demethylmenaquinone methyltransferase / 2-methoxy-6-polyprenyl-1,4-benzoquinol methylase: ubiE_3.
  Links Ubiquinol and Ubiquinone. 2 Ubiquinol + Oxygen + 4 H+ <=> 2 Ubiquinone + 2 H2O + 4 H+ (R11325, EC 7.1.1.7). Catalysed by cytochrome bd ubiquinol oxidase subunit I: ythA (MgSA37_02542); cytochrome bd ubiquinol oxidase subunit II: cydB (MgSA37_02541).
  meso-2,6-Diaminoheptanedioate <=> UDP-N-acetylmuramoyl-L-alanyl-gamma-D-glutamyl-meso-2,6-diaminopimelate. ATP + UDP-N-acetylmuramoyl-L-alanyl-D-glutamate + meso-2,6-Diaminoheptanedioate <=> ADP + Orthophosphate + UDP-N-acetylmuramoyl-L-alanyl-gamma-D-glutamyl-meso-2,6-diaminopimelate (R02788, EC 6.3.2.13). Catalysed by UDP-N-acetylmuramoyl-L-alanyl-D-glutamate--2,6-diaminopimelate ligase: murE (MgSA37_04224).
  UDP-N-acetylmuramoyl-L-alanyl-gamma-D-glutamyl-meso-2,6-diaminopimelate <=> UDP-N-acetylmuramoyl-L-alanyl-D-glutamyl-6-carboxy-L-lysyl-D-alanyl-D-alanine. ATP + UDP-N-acetylmuramoyl-L-alanyl-gamma-D-glutamyl-meso-2,6-diaminopimelate + D-Alanyl-D-alanine <=> ADP + Orthophosphate + UDP-N-acetylmuramoyl-L-alanyl-D-glutamyl-6-carboxy-L-lysyl-D-alanyl-D-alanine (R04617, EC 6.3.2.10). Catalysed by Alr-MurF fusion protein: alr (MgSA37_02379).
  UDP-N-acetylmuramoyl-L-alanyl-D-glutamyl-6-carboxy-L-lysyl-D-alanyl-D-alanine <=> Undecaprenyl-diphospho-N-acetylmuramoyl-L-alanyl-D-glutamyl-meso-2,6-diaminopimeloyl-D-alanyl-D-alanine. UDP-N-acetylmuramoyl-L-alanyl-D-glutamyl-6-carboxy-L-lysyl-D-alanyl-D-alanine + di-trans,poly-cis-Undecaprenyl phosphate <=> UMP + Undecaprenyl-diphospho-N-acetylmuramoyl-L-alanyl-D-glutamyl-meso-2,6-diaminopimeloyl-D-alanyl-D-alanine (R05630, EC 2.7.8.13). Catalysed by phospho-N-acetylmuramoyl-pentapeptide-transferase: mraY (MgSA37_04222).
  Undecaprenyl-diphospho-N-acetylmuramoyl-L-alanyl-D-glutamyl-meso-2,6-diaminopimeloyl-D-alanyl-D-alanine <=> Undecaprenyl-diphospho-N-acetylmuramoyl-(N-acetylglucosamine)-L-alanyl-D-glutamyl-meso-2,6-diaminopimeloyl-D-alanyl-D-alanine. Undecaprenyl-diphospho-N-acetylmuramoyl-L-alanyl-D-glutamyl-meso-2,6-diaminopimeloyl-D-alanyl-D-alanine + UDP-N-acetyl-alpha-D-glucosamine <=> Undecaprenyl-diphospho-N-acetylmuramoyl-(N-acetylglucosamine)-L-alanyl-D-glutamyl-meso-2,6-diaminopimeloyl-D-alanyl-D-alanine + UDP (R05032, EC 2.4.1.227). Catalysed by UDP-N-acetylglucosamine--N-acetylmuramyl-(pentapeptide) pyrophosphoryl-undecaprenol N-acetylglucosamine transferase: murG (MgSA37_04219).
  Sucrose <=> D-Glucose + D-Fructose. Sucrose + H2O <=> D-Fructose + D-Glucose (R00801, EC 3.2.1.10, 3.2.1.20). Catalysed by oligo-1,6-glucosidase: malL; alpha-glucosidase: MgSA37_00531, yicI_1 (MgSA37_00621), yicI_2 (MgSA37_01104), yicI_3 (MgSA37_01545), MgSA37_04048.
  Sucrose <=> D-Fructose. Sucrose + Amylose <=> D-Fructose + Amylose (R01823, EC 2.4.1.4). Catalysed by amylosucrase: ams (MgSA37_03961).
  alpha,alpha-Trehalose <=> D-Glucose. alpha,alpha-Trehalose + H2O <=> 2 D-Glucose (R00010, EC 3.2.1.28). Catalysed by alpha,alpha-trehalase: treA (MgSA37_01993).
  UDP-glucose <=> alpha,alpha'-Trehalose 6-phosphate. UDP-glucose + alpha-D-Glucose 6-phosphate <=> UDP + alpha,alpha'-Trehalose 6-phosphate (R02737, EC 2.4.1.15). Catalysed by trehalose 6-phosphate synthase/phosphatase: otsA (MgSA37_02940).
  alpha,alpha'-Trehalose 6-phosphate <=> alpha,alpha-Trehalose. alpha,alpha'-Trehalose 6-phosphate + H2O <=> alpha,alpha-Trehalose + Orthophosphate (R02778, EC 3.1.3.12). Catalysed by trehalose 6-phosphate synthase/phosphatase: otsA.
  Cellobiose <=> D-Glucose. Cellobiose + H2O <=> 2 D-Glucose (R00306, EC 3.2.1.21). Catalysed by beta-glucosidase: bglB_1, bglX_1, bglX_2, bglB_2, bglX_3, xyl3A_1, bglB_3, bglX_4, xyl3A_2, bglX_5; beta-glucosidase: bglA_2.
  Cellulose <=> Cellodextrin. Cellulose + H2O <=> Cellulose + Cellodextrin (R11307, EC 3.2.1.4). Catalysed by endoglucanase: MgSA37_00352, MgSA37_00581, celA_1 (MgSA37_02211), celA_2 (MgSA37_02218), engD (MgSA37_02219), celA_3 (MgSA37_02220), celD (MgSA37_02578).
  Cellodextrin <=> Cellobiose. Cellodextrin + (n-2) H2O <=> (n-2) D-Glucose + Cellobiose (R02887, EC 3.2.1.21). Catalysed by beta-glucosidase: bglB_1, bglX_1, bglX_2, bglB_2, bglX_3, xyl3A_1, bglB_3, bglX_4, xyl3A_2, bglX_5; beta-glucosidase: bglA_2.
  Cellodextrin <=> Cellobiose (R11308, EC 3.2.1.4). Catalysed by endoglucanase: MgSA37_00352, MgSA37_00581, celA_1, celA_2, engD, celA_3, celD.
  beta-D-Glucoside <=> D-Glucose. beta-D-Glucoside + H2O <=> D-Glucose + ROH (R03527, EC 3.2.1.21). Catalysed by beta-glucosidase: bglB_1, bglX_1, bglX_2, bglB_2, bglX_3, xyl3A_1, bglB_3, bglX_4, xyl3A_2, bglX_5; beta-glucosidase: bglA_2.
  3-Dehydro-L-gulonate <=> (4R,5S)-4,5,6-Trihydroxy-2,3-dioxohexanoate. 3-Dehydro-L-gulonate + NAD+ <=> (4R,5S)-4,5,6-Trihydroxy-2,3-dioxohexanoate + NADH + H+ (R02637, EC 1.1.1.130). Catalysed by 3-dehydro-L-gulonate 2-dehydrogenase: dlgD (MgSA37_04096).
  3-Dehydro-L-gulonate <=> (4R,5S)-4,5,6-Trihydroxy-2,3-dioxohexanoate. 3-Dehydro-L-gulonate + NADP+ <=> (4R,5S)-4,5,6-Trihydroxy-2,3-dioxohexanoate + NADPH + H+ (R02639, EC 1.1.1.130). Catalysed by 3-dehydro-L-gulonate 2-dehydrogenase: dlgD.
  L-Arabinose <=> L-Ribulose (R01761, EC 5.3.1.4). Catalysed by L-arabinose isomerase: araA (MgSA37_01387), MgSA37_04067.
  O-Succinyl-L-homoserine <=> 2-Oxobutanoate. O-Succinyl-L-homoserine + H2O <=> 2-Oxobutanoate + Succinate + Ammonia (R00999, EC 2.5.1.48). Catalysed by cystathionine gamma-synthase: metC_2.
  O-Succinyl-L-homoserine <=> L-Homocysteine. O-Succinyl-L-homoserine + Hydrogen sulfide <=> L-Homocysteine + Succinate (R01288, EC 2.5.1.48). Catalysed by cystathionine gamma-synthase: metC_2.
  (Gal)1 (GlcNAc)3 (LFuc)1 (Man)3 (Asn)1 <=> (Gal)1 (GlcNAc)2 (LFuc)1 (Man)3 (Asn)1. G13057 + H2O <=> N-Acetyl-D-glucosamine + G13058 (R09323, EC 3.2.1.52). Catalysed by hexosaminidase: MgSA37_02050.
  (Indol-3-yl)acetamide <=> Indole-3-acetate. (Indol-3-yl)acetamide + H2O <=> Indole-3-acetate + Ammonia (R03096, EC 3.5.1.4). Catalysed by amidase: gatA_1.
  L-Formylkynurenine <=> Formylanthranilate. L-Formylkynurenine + H2O <=> Formylanthranilate + L-Alanine (R03936, EC 3.7.1.3). Catalysed by kynureninase: kynU.
  Anthranilate <=> L-Kynurenine. L-Kynurenine + H2O <=> Anthranilate + L-Alanine (R00987, EC 3.7.1.3). Catalysed by kynureninase: kynU.
  3-Hydroxyanthranilate <=> Cinnavalininate. 2 3-Hydroxyanthranilate + 4 Oxygen <=> Cinnavalininate + 2 Superoxide + 2 Hydrogen peroxide + 2 H+ (R02670, EC 1.11.1.21). Catalysed by catalase-peroxidase: katG.
  Nicotinate D-ribonucleotide <=> Nicotinate D-ribonucleoside. Nicotinate D-ribonucleotide + H2O <=> Nicotinate D-ribonucleoside + Orthophosphate (R03346, EC 3.1.3.5). Catalysed by 5'-nucleotidase: yfkN; 5'-nucleotidase: nagD_1.
  Nicotinate D-ribonucleoside <=> Nicotinate. Nicotinate D-ribonucleoside + Orthophosphate <=> Nicotinate + alpha-D-Ribose 1-phosphate + H+ (R02295, EC 2.4.2.1). Catalysed by purine-nucleoside phosphorylase: punA.
  NAD+ <=> NADP+. ATP + NAD+ <=> ADP + NADP+ (R00104, EC 2.7.1.23). Catalysed by NAD+ kinase: ppnK (MgSA37_01290).
  NAD+ <=> Nicotinamide. NAD+ + Histone N6-acetyl-L-lysine + H2O <=> Nicotinamide + Histone-L-lysine + O-Acetyl-ADP-ribose + H+ (R10633, EC 2.3.1.286). Catalysed by NAD-dependent protein deacetylase/lipoamidase: cobB (MgSA37_02751).
  NAD+ <=> Nicotinamide. NAD+ + Protein N6-acetyl-L-lysine + H2O <=> Nicotinamide + Protein lysine + O-Acetyl-ADP-ribose + H+ (R10634, EC 2.3.1.286). Catalysed by NAD-dependent protein deacetylase/lipoamidase: cobB.
  dGDP <=> dGTP. dGTP + Pyruvate <=> dGDP + Phosphoenolpyruvate (R01858, EC 2.7.1.40). Catalysed by pyruvate kinase: pyk_1.
  dCDP <=> dCMP. ATP + dCMP <=> ADP + dCDP (R01665, EC 2.7.4.25). Catalysed by CMP/dCMP kinase: cmk.
  4-Methyl-2-oxopentanoate <=> L-Leucine. L-Leucine + H2O + NAD+ <=> 4-Methyl-2-oxopentanoate + Ammonia + NADH + H+ (R01088, EC 1.4.1.9). Catalysed by leucine dehydrogenase: ldh.
  Links Enzyme N6-(lipoyl)lysine + 4-Methyl-2-oxopentanoate and [Dihydrolipoyllysine-residue (2-methylpropanoyl)transferase] S-(3-methylbutanoyl)dihydrolipoyllysine. 4-Methyl-2-oxopentanoate + Enzyme N6-(lipoyl)lysine <=> [Dihydrolipoyllysine-residue (2-methylpropanoyl)transferase] S-(3-methylbutanoyl)dihydrolipoyllysine + CO2 (R01702, EC 1.2.4.4). Catalysed by 2-oxoisovalerate dehydrogenase E1 component: bfmBAB_1.
  1,4-beta-D-Mannan <=> D-Mannose. 1,4-beta-D-Mannan + (n-1) H2O <=> n D-Mannose (R01332, EC 3.2.1.78). Catalysed by mannan endo-1,4-beta-mannosidase: manA_1 (MgSA37_02281), manA_2 (MgSA37_03672); mannan endo-1,4-beta-mannosidase: MgSA37_01551.
  L-Alanine <=> Pyruvate. L-Alanine + NAD+ + H2O <=> Pyruvate + Ammonia + NADH + H+ (R00396, EC 1.4.1.1). Catalysed by alanine dehydrogenase: ald (MgSA37_00682).
  L-Alanine <=> D-Alanine (R00401, EC 5.1.1.1). Catalysed by Alr-MurF fusion protein: alr.
  2,3-Dihydroxytoluene <=> 2-Hydroxy-6-keto-2,4-heptadienoate. 2,3-Dihydroxytoluene + Oxygen <=> 2-Hydroxy-6-keto-2,4-heptadienoate (R04089, EC 1.13.11.2). Catalysed by catechol 2,3-dioxygenase: catE.
  L-Citrulline <=> L-Arginine. L-Arginine + H2O <=> L-Citrulline + Ammonia (R00552, EC 3.5.3.6). Catalysed by arginine deiminase: arcA (MgSA37_02684).
  4-Guanidinobutanamide <=> 4-Guanidinobutanoate. 4-Guanidinobutanamide + H2O <=> 4-Guanidinobutanoate + Ammonia (R03180, EC 3.5.1.4). Catalysed by amidase: gatA_1.
  Indole <=> L-Tryptophan. L-Serine + Indole <=> L-Tryptophan + H2O (R00674, EC 4.2.1.20). Catalysed by tryptophan synthase alpha chain: trpA; tryptophan synthase beta chain: trpB.
  Pyridoxal phosphate <=> Pyridoxamine phosphate. Pyridoxamine phosphate + H2O + Oxygen <=> Pyridoxal phosphate + Ammonia + Hydrogen peroxide (R00277, EC 1.4.3.5). Catalysed by pyridoxamine 5'-phosphate oxidase: pdxH.
  D-Gluconic acid <=> D-Glucono-1,5-lactone. D-Glucono-1,5-lactone + H2O <=> D-Gluconic acid (R01519, EC 3.1.1.17). Catalysed by gluconolactonase: gnl.
  D-Glucono-1,5-lactone <=> beta-D-Glucose. beta-D-Glucose + NAD+ <=> D-Glucono-1,5-lactone + NADH + H+ (R01520, EC 1.1.1.47). Catalysed by glucose 1-dehydrogenase: gdh (MgSA37_02942).
  D-Glucono-1,5-lactone <=> beta-D-Glucose. beta-D-Glucose + NADP+ <=> D-Glucono-1,5-lactone + NADPH + H+ (R01521, EC 1.1.1.47). Catalysed by glucose 1-dehydrogenase: gdh.
  D-Glucono-1,5-lactone <=> D-Glucose. D-Glucose + Ubiquinone <=> D-Glucono-1,5-lactone + Ubiquinol (R06620, EC 1.1.5.2). Catalysed by quinoprotein glucose dehydrogenase: gcd (MgSA37_03285).
  D-Gluconic acid <=> 6-Phospho-D-gluconate. ATP + D-Gluconic acid <=> ADP + 6-Phospho-D-gluconate (R01737, EC 2.7.1.12). Catalysed by gluconokinase: xylB_1 (MgSA37_02842).
  Androsta-1,4-diene-3,17-dione <=> 9alpha-Hydroxyandrosta-1,4-diene-3,17-dione. Androsta-1,4-diene-3,17-dione + 2 Reduced ferredoxin + 2 H+ + Oxygen <=> 9alpha-Hydroxyandrosta-1,4-diene-3,17-dione + 2 Oxidized ferredoxin + H2O (R09860, EC 1.14.15.30). Catalysed by 3-ketosteroid 9alpha-monooxygenase subunit B: hmp (MgSA37_00351).
  Thymine <=> Thymidine. Thymidine + Orthophosphate <=> Thymine + 2-Deoxy-D-ribose 1-phosphate (R01570, EC 2.4.2.2, 2.4.2.4). Catalysed by thymidine phosphorylase: pdp (MgSA37_00037); purine/pyrimidine-nucleoside phosphorylase: MgSA37_04170.
  Thymidine <=> dTMP. ATP + Thymidine <=> ADP + dTMP (R01567, EC 2.7.1.21). Catalysed by thymidine kinase: tdk (MgSA37_04073).
  dTTP <=> dTMP. dTTP + H2O <=> dTMP + Diphosphate (R11323, EC 3.6.1.-). Catalysed by nucleoside triphosphate pyrophosphatase: maf.
  Thymidine <=> dTMP. dTMP + H2O <=> Thymidine + Orthophosphate (R01569, EC 3.1.3.5). Catalysed by 5'-nucleotidase: yfkN; 5'-nucleotidase: nagD_1.
  7,8-Diaminononanoate <=> 8-Amino-7-(carboxyamino)nonanoate. 7,8-Diaminononanoate + CO2 <=> 8-Amino-7-(carboxyamino)nonanoate (R12933, EC 6.3.3.3). Catalysed by dethiobiotin synthetase: bioD1.
  3-Hydroxypimeloyl-CoA <=> 3-Oxopimeloyl-CoA. 3-Hydroxypimeloyl-CoA + NAD+ <=> 3-Oxopimeloyl-CoA + NADH + H+ (R05305, EC 1.1.1.35). Catalysed by 3-hydroxyacyl-CoA dehydrogenase: fadN.
  3-Oxopimeloyl-CoA <=> Glutaryl-CoA. 3-Oxopimeloyl-CoA + CoA <=> Glutaryl-CoA + Acetyl-CoA (R05586, EC 2.3.1.16). Catalysed by acetyl-CoA acyltransferase: fadA.
  HCO3- <=> CO2. HCO3- + H+ <=> CO2 + H2O (R10092, EC 4.2.1.1). Catalysed by carbonic anhydrase: can (MgSA37_03670).
  alpha-Maltose 1-phosphate <=> Amylose. alpha-Maltose 1-phosphate + Amylose(n) <=> Orthophosphate + Amylose(n+2) (R09994, EC 2.4.99.16). Catalysed by starch synthase (maltosyl-transferring): glgE1 (MgSA37_01546).
  Starch <=> Dextrin. Starch <=> Dextrin + Maltose (R02112, EC 3.2.1.1). Catalysed by alpha-amylase: MgSA37_01645, MgSA37_01758.
  Maltodextrin <=> Maltose. Maltodextrin + H2O <=> Maltose (R11262, EC 3.2.1.1). Catalysed by alpha-amylase: MgSA37_01645, MgSA37_01758.
  Maltose <=> D-Glucose. Maltose + H2O <=> 2 D-Glucose (R00028, EC 3.2.1.20). Catalysed by alpha-glucosidase: MgSA37_00531, yicI_1, yicI_2, yicI_3, MgSA37_04048.
  Maltose <=> D-Glucose. Maltose + Orthophosphate <=> D-Glucose + beta-D-Glucose 1-phosphate (R01555, EC 2.4.1.8). Catalysed by maltose phosphorylase: malP (MgSA37_01541).
  Maltose <=> alpha-Maltose 1-phosphate. ATP + Maltose <=> ADP + alpha-Maltose 1-phosphate (R09945, EC 2.7.1.175). Catalysed by maltokinase: mak (MgSA37_01547).
  Tetrahydrobiopterin <=> 4a-Hydroxytetrahydrobiopterin. L-Phenylalanine + Tetrahydrobiopterin + Oxygen <=> L-Tyrosine + 4a-Hydroxytetrahydrobiopterin (R07211, EC 1.14.16.1). Catalysed by phenylalanine-4-hydroxylase: phhA.
  4a-Hydroxytetrahydrobiopterin <=> Dihydrobiopterin. 4a-Hydroxytetrahydrobiopterin <=> Dihydrobiopterin + H2O (R04734, EC 4.2.1.96). Catalysed by 4a-hydroxytetrahydrobiopterin dehydratase: phhB (MgSA37_02427).
  Tetrahydrobiopterin <=> 7,8-Dihydrobiopterin. Tetrahydrobiopterin + NADP+ <=> 7,8-Dihydrobiopterin + NADPH + H+ (R11765, EC 1.5.1.3). Catalysed by dihydrofolate reductase: dfrA.
  Naringenin 7-O-beta-D-glucoside <=> Naringin. Naringin + H2O <=> Naringenin 7-O-beta-D-glucoside + beta-L-Rhamnose (R13064, EC 3.2.1.40). Catalysed by alpha-L-rhamnosidase: MgSA37_01109.
  Naringenin <=> Naringenin 7-O-beta-D-glucoside. Naringenin 7-O-beta-D-glucoside + H2O <=> Naringenin + beta-D-Glucose (R13081, EC 3.2.1.21). Catalysed by beta-glucosidase: bglB_1, bglX_1, bglX_2, bglB_2, bglX_3, xyl3A_1, bglB_3, bglX_4, xyl3A_2, bglX_5; beta-glucosidase: bglA_2.
